Glycine, serine and threonine metabolism in Bacteroides fragilis
Subsystem of 817.0 (lanl/friendlyNets), a genome-scale metabolic model of Bacteroides fragilis. It holds 22 reactions and 21 genes.
The model file names no subsystems; reactions are grouped by the subsystem or pathway that their identifiers have in BiGG, VMH, KEGG or MetaCyc, so a group may be only a fragment of its pathway.

reaction | equation | compartment | EC | gene rule | PMID
ATP:L-aspartate 4-phosphotransferase | ATP + L-Aspartate ⇌ 4-Phospho-L-aspartate + ADP | cytosol | 2.7.2.4 | WP_234080206.1 or WP_005788816.1 or WP_005796412.1 | -
L-Aspartate-4-semialdehyde:NADP+ oxidoreductase (phosphorylating) | NADPH + H+ + 4-Phospho-L-aspartate → NADP + Phosphate + L-Aspartate4-semialdehyde | cytosol | 1.2.1.11 | WP_010992021.1 | -
L-Homoserine:NAD+ oxidoreductase | L-Homoserine + NAD ⇌ NADH + H+ + L-Aspartate4-semialdehyde | cytosol | 1.1.1.3 | WP_005796412.1 | -
L-Homoserine:NADP+ oxidoreductase | NADP + L-Homoserine ⇌ NADPH + H+ + L-Aspartate4-semialdehyde | cytosol | 1.1.1.3 | WP_005796412.1 | -
O-phospho-L-serine phosphohydrolase | phosphoserine + H2O → Phosphate + L-Serine | cytosol | 3.1.3.3 | WP_014298930.1 | -
L-serine ammonia-lyase | L-Serine → NH3 + Pyruvate | cytosol | 4.2.1.13, 4.3.1.17, 4.3.1.19 | WP_005785925.1 and WP_005785925.1 | -
5,10-Methylenetetrahydrofolate:glycine hydroxymethyltransferase | H2O + Glycine + 5-10-Methylenetetrahydrofolate ⇌ Tetrahydrofolate + L-Serine | cytosol | 2.1.2.1 | WP_005787540.1 | -
L-serine hydro-lyase [adding 1-C-(indol-3-yl)glycerol 3-phosphate; L-tryptophan and glyceraldehyde-3-phosphate-forming] | L-Serine + Indoleglycerol phosphate → H2O + L-Tryptophan + Glyceraldehyde3-phosphate | cytosol | 4.2.1.20 | WP_005788278.1 and WP_009292469.1 | -
L-serine hydro-lyase (adding homocysteine; L-cystathionine-forming) | L-Serine + Homocysteine → H2O + (2R)-2-azaniumyl-4-{[(2R)-2-azaniumyl-2-carboxylatoethyl]sulfanyl}butanoate | cytosol | 4.2.1.22 | - | -
CYSTAGLY-RXN | H2O + (2R)-2-azaniumyl-4-{[(2R)-2-azaniumyl-2-carboxylatoethyl]sulfanyl}butanoate → NH3 + L-Cysteine + 2-Oxobutyrate | cytosol | - | - | -
S-aminomethyldihydrolipoylprotein:(6S)-tetrahydrofolate aminomethyltransferase (ammonia-forming) | Tetrahydrofolate + S-Aminomethyldihydrolipoylprotein → NH3 + 5-10-Methylenetetrahydrofolate + Dihydrolipolprotein | cytosol | 2.1.2.10 | WP_008661521.1 and WP_234079895.1 | -
dihydrolipoylprotein:NAD+ oxidoreductase | Dihydrolipolprotein + NAD ⇌ Lipoylprotein + NADH + H+ | cytosol | 1.8.1.4 | WP_008657842.1 | -
glycine:lipoylprotein oxidoreductase (decarboxylating and acceptor-aminomethylating) | Glycine + H+ + Lipoylprotein → S-Aminomethyldihydrolipoylprotein + CO2 | cytosol | 1.4.4.2 | WP_005800134.1 | -
O-phospho-L-homoserine phosphate-lyase (adding water;L-threonine-forming) | O-Phospho-L-homoserine + H2O → Phosphate + L-Threonine | cytosol | 4.2.3.1, 4.2.99.2 | WP_032562366.1 | -
L-Threonine:NAD+ oxidoreductase | NAD + L-Threonine ⇌ L-2-Amino-acetoacetate + NADH + H+ | cytosol | 1.1.1.103 | WP_005788767.1 | -
L-threonine acetaldehyde-lyase (glycine-forming) | L-Threonine ⇌ Glycine + Acetaldehyde | cytosol | 4.1.2.5 | WP_005798984.1 | -
L-Allothreonine acetaldehyde-lyase | L-Allothreonine ⇌ Glycine + Acetaldehyde | cytosol | 4.1.2.48, 4.1.2.49, 4.1.2.5 | WP_005798984.1 | -
Acetyl-CoA:glycine C-acetyltransferase | Acetyl-CoA + Glycine → CoA + L-2-Amino-acetoacetate | cytosol | 2.3.1.29 | WP_234080238.1 or WP_005788771.1 | -
Succinyl-CoA:glycine C-succinyl-transferase(decarboxylating) | Glycine + H+ + Succinyl-CoA → CoA + CO2 + 5-Aminolevulinate | cytosol | 2.3.1.37 | - | -
3-Phospho-D-glycerate:NAD+ 2-oxidoreductase | NAD + 3-Phosphoglycerate ⇌ 3-Phosphonooxypyruvate + NADH + H+ | cytosol | 1.1.1.95 | WP_014298826.1 | -
3-Phosphoserine:2-oxoglutarate aminotransferase | 2-Oxoglutarate + phosphoserine ⇌ L-Glutamate + 3-Phosphonooxypyruvate | cytosol | 2.6.1.52 | WP_005794503.1 | -
choline dehydrogenase | NAD + Choline ⇌ Betaine aldehyde + NADH + H+ | cytosol | 1.1.1.1 | WP_234080424.1 | -

Genes: WP_005785925.1, WP_008657842.1, WP_234080206.1, WP_005788816.1, WP_005796412.1, WP_005787540.1, WP_010992021.1, WP_014298930.1, WP_032562366.1, WP_005800134.1, WP_014298826.1, WP_008661521.1, WP_234079895.1, WP_005788767.1, WP_005798984.1, WP_234080424.1, WP_005788278.1, WP_009292469.1, WP_234080238.1, WP_005788771.1, WP_005794503.1